ethylene biosynthesis III (microbes) in an organism or community that the file does not name
Subsystem of GCA_002222615.2 (dienerlab/2026_strain_course), a genome-scale metabolic model of an organism or community that the file does not name. It holds 3 reactions and 2 genes.

1. Fe2+:NAD+ oxidoreductase (rxn00068_c0), EC 1.16.1.7
   NADH + 2 fe3 → H+ + NAD + 2 Fe2+  (cytosol)

2. Superoxide:superoxide oxidoreductase (rxn00206_c0), EC 1.15.1.1
   2 H+ + 2 O2- → O2 + H2O2  (cytosol)
   Genes: CP022412_2_2425

3. L-methionine:2-oxo-acid aminotransferase (rxn14382_c0), EC 2.6.1.88
   L-Methionine + 2-Oxo acid ⇌ H+ + 4-methylthio 2-oxobutyrate + L-Amino acid  (cytosol)
   Genes: CP022412_2_1245

Genes: CP022412_2_2425, CP022412_2_1245